One subsystem of 620903.0 (lanl/friendlyNets), a genome-scale metabolic model of Negativicoccus succinicivorans: 13 reactions and 16 genes.
The model file names no subsystems; reactions are grouped by the subsystem or pathway that their identifiers have in BiGG, VMH, KEGG or MetaCyc, so a group may be only a fragment of its pathway.

1. aspartate racemase, EC 5.1.1.13
   L-Aspartate <-> D-Aspartate  (cytosol)
   Genes: MBB6478324.1

2. Carbon-dioxide:ammonia ligase (ADP-forming,carbamate-phosphorylating), EC 6.3.4.16, 6.3.4.16-
   H2O + 2 ATP + CO2 + NH3 -> Carbamoylphosphate + 2 ADP + Phosphate + 3 H+  (cytosol)
   Genes: MBB6477714.1

3. L-Alanine:NAD+ oxidoreductase (deaminating), EC 1.4.1.1
   H2O + NAD + L-Alanine <-> NADH + NH3 + Pyruvate + H+  (cytosol)
   Genes: MBB6477359.1

4. L-Citrulline:L-aspartate ligase (AMP-forming), EC 6.3.4.5
   Citrulline + ATP + L-Aspartate -> PPi + AMP + 2 H+ + L-Argininosuccinate  (cytosol)
   Genes: MBB6477426.1

5. 2-(Nomega-L-arginino)succinate arginine-lyase (fumarate-forming), EC 4.3.2.1
   L-Argininosuccinate <-> L-Arginine + Fumarate  (cytosol)
   Genes: MBB6477427.1

6. L-Aspartate:ammonia ligase (AMP-forming), EC 6.3.1.1, 6.3.5.4
   ATP + NH3 + L-Aspartate -> PPi + AMP + 2 H+ + L-Asparagine  (cytosol)

7. (S)-1-pyrroline-5-carboxylate:NAD+ oxidoreductase, EC 1.5.1.12
   2 H2O + NAD + 1-Pyrroline-5-carboxylate -> NADH + L-Glutamate + H+  (cytosol)

8. L-glutamine:D-fructose-6-phosphate isomerase (deaminating), EC 2.6.1.16
   L-Glutamine + D-fructose-6-phosphate <-> D-Glucosamine phosphate + L-Glutamate  (cytosol)
   Genes: MBB6477519.1

9. L-Glutamate:ammonia ligase (ADP-forming), EC 6.3.1.2
   ATP + NH3 + L-Glutamate -> ADP + Phosphate + L-Glutamine + H+  (cytosol)
   Genes: MBB6477217.1

10. L-Glutamine amidohydrolase, EC 3.5.1.2, 3.5.1.38, 6.3.5.4
   H2O + L-Glutamine -> NH3 + L-Glutamate  (cytosol)
   Genes: MBB6477595.1 or MBB6477246.1 or MBB6477594.1

11. L-Glutamate:NADP+ oxidoreductase (deaminating), EC 1.4.1.3, 1.4.1.4
   H2O + NADP + L-Glutamate <-> NADPH + NH3 + 2-Oxoglutarate + H+  (cytosol)
   Genes: MBB6477797.1

12. L-Aspartate:2-oxoglutarate aminotransferase, EC 2.6.1.1
   2-Oxoglutarate + L-Aspartate <-> L-Glutamate + Oxaloacetate  (cytosol)
   Genes: MBB6477952.1 or MBB6477951.1 or MBB6477537.1 or MBB6477422.1 or MBB6478076.1 or MBB6477952.1 or MBB6477951.1

13. L-Glutamate:NADP+ oxidoreductase (transaminating), EC 1.4.1.13
   NADP + 2 L-Glutamate <-> NADPH + 2-Oxoglutarate + L-Glutamine + H+  (cytosol)
   Genes: MBB6477797.1

Subsystem: Alanine, aspartate and glutamate metabolism